KBase model GCF_000214355.1: Nitrogen metabolism
Organism: Leadbettera azotonutricia ZAS-9
4 reactions and 5 genes.
The model file names no subsystems; reactions are grouped by the subsystem or pathway that their identifiers have in BiGG, VMH, KEGG or MetaCyc, so a group may be only a fragment of its pathway.

reaction | equation | compartment | EC | gene rule | PMID
rxn00568_c0: ammonium-hydroxide:NADP+ oxidoreductase | 3 NADH + 5 H+ + Nitrite -> 2 H2O + 3 NAD + NH3 | cytosol | 1.6.6.-, 1.7.1.15, 1.7.1.4 | TREAZ_RS03755 or TREAZ_RS03760 | -
rxn06874_c0: reduced ferredoxin:dinitrogen oxidoreductase (ATP-hydrolysing) | 16 H2O + 16 ATP + N2 + 8 Reducedferredoxin <-> 16 ADP + 16 Phosphate + 2 NH3 + 6 H+ + 8 Oxidizedferredoxin + H2 | cytosol | 1.18.6.1 | TREAZ_RS13040 or TREAZ_RS13035 or TREAZ_RS13055 | -
rxn00569_c0: Nitrite reductase (NAD(P)H) | 3 NADPH + 5 H+ + Nitrite -> 2 H2O + 3 NADP + NH3 | cytosol | 1.7.1.4 | TREAZ_RS03755 or TREAZ_RS03760 | -
rxn00102_c0: carbonate hydro-lyase (carbon-dioxide-forming) | H2O + CO2 -> H+ + H2CO3 | cytosol | 4.2.1.1 | - | -

Genes: TREAZ_RS03755, TREAZ_RS03760, TREAZ_RS13040, TREAZ_RS13035, TREAZ_RS13055